Reactions with no subsystem in Gardnerella vaginalis
Subsystem of 2702.424 (emmamglass/bacterialvaginosis_interactions), a genome-scale metabolic model of Gardnerella vaginalis. It holds 93 reactions and 39 genes.
Identifiers like gva:HMPREF0424_0615 are KEGG genes, often of other species, which seem to stand in for this genome's matching genes.

1. R05617_c (rxn31476_c)
   14 Farnesylfarnesylgeraniol + 37 1-4-Dihydroxy-2-naphthoate ⇌ 47 2dmmq7 + 27 CO2 + 14 PPi + 135 H+  (cytosol)
   Genes: gva:HMPREF0424_0615

2. Pled (rxn26310_c), EC 2.7.7.65
   2 GTP ⇌ cdiGMP + 2 PPi + 2 H+  (cytosol)
   Genes: mbu:Mbur_1899 or scl:sce8626 or pcay:FRD00_28285 or nap:C3L23_05350 or gba:J421_2715

3. Os03g0599800 protein (rxn21936_c), EC 5.4.99.30
   UDP-L-arabinofuranose ⇌ UDP-L-arabinose  (cytosol)
   Genes: gva:HMPREF0424_1179 or lacy:A4V08_23345

4. Monocarboxylic acid amide amidohydrolase (rxn06522_c), EC 3.5.1.4
   Monocarboxylic acid amide + H2O ⇌ Carboxylic acid + NH3  (cytosol)
   Genes: vei:Veis_0353 or lagg:B0E33_10030

5. biotin carboxylase (rxn34708_c), EC 6.3.4.14
   ATP + H2CO3 + Holo-[carboxylase] ⇌ Carboxybiotin-carboxyl-carrier protein + ADP + Phosphate + H+  (cytosol)
   Genes: gva:HMPREF0424_1199

6. ATP:adenylylsulfate 3'-phosphotransferase (rxn03372_c), EC 2.7.1.25
   Adenylylselenate + ATP ⇌ 3'-Phosphoadenylylselenate + ADP + H+  (cytosol)
   Genes: rpe:RPE_1761 or pmob:HG718_01310 or rpd:RPD_1153 or gak:X907_0578 or abq:ABAZ39_06030

7. tRNA-guanine:queuine tRNA-ribosyltransferase (rxn06485_c), EC 2.4.2.29
   Base Q + tRNA guanine ⇌ tRNA queuine + Guanine  (cytosol)
   Genes: gva:HMPREF0424_1343

8. O3-Acetyl-L-serine acetate-lyase (adding hydrogen sulfide) (rxn33241_c), EC 2.5.1.47, 2.5.1.49
   H2S2O3 + O-Acetyl-L-serine + trdrd ⇌ Sulfite + Acetate + H+ + L-Cysteine + trdox  (cytosol)
   Genes: gva:HMPREF0424_0549 or pfla:Pflav_073950

9. Citrate Oxaloacetate-Lyase (Forming Acetate From The Pro-S Carboxymethyl Group Of Citrate) (rxn00265_c), EC 4.1.3.6
   Citrate ⇌ Acetate + Oxaloacetate  (cytosol)

10. Hydrogen Sulfide Nadp Oxidoreductase (rxn31408_c)
   3 H2O + NADP + H2S ⇌ NADPH + 5 H+ + Sulfite  (cytosol)

11. Amp,Sulfite:Thioredoxin-Disulfide Oxidoreductase(Adenosine-5'-Phosphosulfate-Forming) (rxn05256_c), EC 1.8.4.10
   APS + trdrd ⇌ AMP + H+ + Sulfite + trdox  (cytosol)

12. biotin synthase (ala-L producing) (rxn10089_c)
   Dethiobiotin + L-Cysteine → L-Alanine + 2 H+ + BIOT  (cytosol)

13. N-Acetylmuramoyl-Ala amidohydrolase (rxn02875_c), EC 3.5.1.28
   N-Acetylmuramoyl-Ala + H2O ⇌ N-Acetyl-D-muramoate + L-Alanine  (cytosol)
   Genes: lagl:BEN83_03485 or cth:Cthe_0605 or aur:HMPREF9243_1865

14. aminopeptidase (ala-gln) (rxn30241_c)
   L-ala-L-gln + H2O ⇌ L-Alanine + L-Glutamine  (cytosol)

15. aminopeptidase (ala-his) (rxn30239_c)
   L-ala-L-his + H2O ⇌ L-Histidine + L-Alanine  (cytosol)

16. Protein biosynthesis (protein_rxn)
   0.5 L-Lysine + 0.05 L-Tryptophan + 0.5 L-Alanine + 0.25 L-Arginine + 0.5 L-Asparagine + 0.5 L-Aspartate + 0.05 L-Cysteine + 0.25 L-Glutamine + 0.5 L-Glutamate + 0.5 Glycine + 0.05 L-Histidine + 0.5 L-Isoleucine + 0.5 L-Leucine + 0.25 L-Methionine + 0.5 L-Phenylalanine + 0.25 L-Proline + 0.5 L-Serine + 0.5 L-Threonine + 0.25 L-Tyrosine + 0.5 L-Valine + H2O + 20 ATP → Protein biosynthesis + 20 ADP + 20 Phosphate  (cytosol)

17. Biomass Reaction (biomass_GmPos)
   0.4 Protein biosynthesis + 0.15 RNA transcription + 0.05 DNA replication + 0.05 Lipid + 0.2 Cell Wall polymer + 0.2 Cofactor Pool + 20 H2O + 20 ATP → Biomass + 20 ADP + 20 Phosphate  (cytosol)

18. aminopeptidase (ala-leu) (rxn30240_c)
   L-ala-L-leu + H2O ⇌ L-Alanine + L-Leucine  (cytosol)

19. aminopeptidase (met-ala) (rxn30247_c)
   L-met-L-ala + H2O ⇌ L-Alanine + L-Methionine  (cytosol)

20. para-aminobenzoate synthetase component II (rxn11258_c)
   L-Glutamine + Chorismate → Pyruvate + L-Glutamate + H+ + ABEE  (cytosol)

21. (S)-2-Acetolactate pyruvate-lyase (carboxylating) (rxn34626_c), EC 2.2.1.6
   2-Hydroxyethyl-ThPP + Pyruvate ⇌ (2S)-2-hydroxy-2-methyl-3-oxobutanoate + TPP  (cytosol)
   Genes: gva:HMPREF0424_1043

22. (S)-2-Aceto-2-hydroxybutanoate pyruvate-lyase (carboxylating) (rxn31792_c), EC 2.2.1.6
   2-Oxobutyrate + 2-Hydroxyethyl-ThPP ⇌ 2-Aceto-2-hydroxybutanoate + TPP  (cytosol)
   Genes: gva:HMPREF0424_1043

23. 2-Acetolactate pyruvate-lyase (carboxylating) (rxn33391_c), EC 2.2.1.6
   Pyruvate + 2-Hydroxyethyl-ThPP ⇌ TPP + ALCTT  (cytosol)
   Genes: gva:HMPREF0424_1043

24. Pyruvate Oxidase (2) (rxn10878_c)
   H2O + 1.5 O2 + Phosphate + Pyruvate + H+ ⇌ CO2 + 2 H2O2 + Acetylphosphate  (cytosol)

25. Cofactor Pool (cofactor_rxn)
   0.005 ABEE + 0.005 Na+ + 0.005 Ca2+ + 0.005 K+ + 0.005 BIOT + 0.005 PAN + 0.005 Pyridoxol + 0.005 Folate + 0.005 Nicotinamide + 0.005 Riboflavin + 0.005 Thiamin + 0.005 Co2+ + 0.005 Mn2+ + 0.005 Mg + 0.005 Fe2+ + 0.005 Cl- + 0.005 Acetyl-CoA + 0.0005 CoA + 0.0005 FAD + 0.005 NAD + 0.005 NADH + 0.005 NADP + 0.005 NADPH + 0.005 ATP + 0.005 ADP + 0.5 Phosphate + 0.005 PPi + 0.005 GTP + 0.005 GDP → Cofactor Pool  (cytosol)

26. Fructokinase (rxn33497_c), EC 2.7.1.1, 2.7.1.4
   ATP + D-Fructose ⇌ ADP + H+ + D-fructose-6-phosphate  (cytosol)
   Genes: gva:HMPREF0424_0462

27. Glucose 6-Phosphate Dehydrogenase (G6P-A) (rxn35355_c), EC 1.1.1.49
   NADP + 6-O-phosphonato-alpha-D-glucopyranose ⇌ NADPH + H+ + 6-phospho-D-glucono-1-5-lactone  (cytosol)
   Genes: gva:HMPREF0424_0185

28. Alpha-Amylase, Amy3, Putative / 1,4-Alpha-D-Glucan Glucanohydrolase, Putative (rxn31228_c), EC 3.2.1.1
   Starch ⇌ Dextrin  (cytosol)
   Genes: gva:HMPREF0424_1294 or gva:HMPREF0424_0609

29. dTDPglucose 4-epimerase (rxn32605_c), EC 5.1.3.2
   dTDPglucose ⇌ dTDP-galactose  (cytosol)
   Genes: gva:HMPREF0424_1119

30. CTP:tRNA cytidylyltransferase (rxn16221_c), EC 2.7.7.72
   tRNA with a 3' cytidine + CTP ⇌ tRNA with a 3' CC + PPi + H+  (cytosol)
   Genes: chu:CHU_2535

31. ATP:tRNA adenylyltransferase (rxn16223_c), EC 2.7.7.72
   tRNA with a 3' CC + ATP ⇌ tRNA with a 3' CCA end + PPi + H+  (cytosol)
   Genes: chu:CHU_2535

32. Atp:L-Selenomethione S-Adenosyltransferase (rxn03264_c), EC 2.5.1.6
   H2O + ATP + Selenomethionine ⇌ Se-Adenosylselenomethionine + Phosphate + PPi + H+  (cytosol)
   Genes: gva:HMPREF0424_0913

33. precorrin-6Y C5,15-methyltransferase (decarboxylating) (rxn04051_c), EC 2.1.1.132
   Cobalt-precorrin 6B + 2 S-Adenosyl-L-methionine ⇌ Cobalt-precorrin 8 + CO2 + 2 S-Adenosyl-homocysteine + H+  (cytosol)
   Genes: lmh:LMHCC_1455

34. ATP:N-acetyl-D-glucosamine 1-phosphotransferase (rxn15882_c), EC 2.7.1.162
   ATP + N-Acetyl-beta-D-glucosamine ⇌ 2-acetamido-2-deoxy-1-O-phosphonato-alpha-D-glucopyranose + ADP + H+  (cytosol)
   Genes: mro:MROS_1678

35. (5-L-Glutamyl)-Peptide:Se-Methylselenocysteine 5-Glutamyltransferase (rxn06817_c), EC 2.3.2.2
   Se-Methylselenocysteine + (5-L-Glutamyl)-peptide ⇌ 5-L-Glutamyl-Se-methylselenocysteine + Peptide  (cytosol)
   Genes: hpaz:K756_11830

36. gamma-glutamyltranspeptidase family protein (rxn31675_c), EC 2.3.2.2
   Leukotriene C4 + H2O ⇌ LTD4 + 2-Aminoglutaric acid  (cytosol)
   Genes: hpaz:K756_11830

37. Gamma Glutamyl Beta Aminopropiononitrile Amidohydrolase (rxn31443_c)
   2-Aminoglutaric acid + H+ + L-3-Cyanoalanine → gamma-Glutamyl-3-aminopropiononitrile + H2O + CO2  (cytosol)
   Genes: hpaz:K756_11830

38. Cyanoglycoside glucohydrolase (rxn32425_c), EC 3.2.1.21
   Cyanoglycoside + H2O ⇌ Cyanohydrin + D-Glucose  (cytosol)
   Genes: noa:BKM31_32915

39. B-Galactosidase (rxn29965_c), EC 3.2.1.108, 3.2.1.23
   Galactose + D-Glucose → LACT + H2O  (cytosol)
   Genes: bbf:BBB_0459 or bbp:BBPR_0482

40. RNA transcription (rna_rxn)
   0.5 CTP + 0.5 UTP + 2 ATP + 0.5 GTP + H2O → RNA transcription + 2 ADP + 2 Phosphate + PPi  (cytosol)

41. Nicotinate Nucleotide Pyrophosphate Phosphoribosyltransferase Carboxylating (rxn31437_c)
   3 Quinolinate + H+ + 5 PRPP → 6 PPi + 13 CO + 3 Nicotinate ribonucleotide  (cytosol)

42. Decaprenyl diphosphate synthase (rxn39069_c)
   7 Isopentenyldiphosphate + Farnesyldiphosphate ⇌ (E,E,E,E,E,E,E,Z,Z) Decaprenyl diphosphate + 7 PPi + 7 H+  (cytosol)

43. undecaprenyl-diphosphate synthase (rxn30323_c)
   (E,E,E,E,E,E,E,Z,Z) Decaprenyl diphosphate + Isopentenyldiphosphate ⇌ PPi + H+ + Bactoprenyl diphosphate  (cytosol)

44. aminopeptidase (pro-gly) (rxn08133_c), EC 3.4.11.2
   L-Prolinylglycine + H2O → Glycine + 2 H+ + L-Proline  (cytosol)

45. Ornithine Ketoacid Aminotransferase (rxn38906_c), EC 2.6.1.13
   Glyoxalate + Ornithine ⇌ Glycine + L-Glutamate5-semialdehyde  (cytosol)

46. Threonine dehydrogenase (rxn13847_c)
   Acetyl-CoA + Glycine + H2 → CoA + L-Threonine  (cytosol)

47. palmitoyl-UDP-glucosyltransferase (monoglucosyl) (rxn10280_c)
   1,2-Diacyl-sn-glycerol dihexadecanoyl + UDP-glucose ⇌ Monoglucosyl-1,2 dipalmitoylglycerol + UDP  (cytosol)

48. Lipid composition (lipid_rxn)
   0.005 Phosphatidylglycerophosphate ditetradecanoyl + 0.005 Phosphatidylglycerophosphate dihexadecanoyl + 0.005 Diglucosyl-1,2 dipalmitoylglycerol + 0.005 Phosphatidylglycerol dioctadecanoyl + 0.005 Diglucosyl-1,2 dimyristoylglycerol + 0.005 Monoglucosyl-1,2 dipalmitoylglycerol + 0.005 Monoglucosyl-1,2 dimyristoylglycerol → Lipid  (cytosol)

49. palmitoyl-UDP-glucosyltransferase (diglucosyl) (rxn10271_c)
   UDP-glucose + Monoglucosyl-1,2 dipalmitoylglycerol ⇌ UDP + Diglucosyl-1,2 dipalmitoylglycerol  (cytosol)

50. CDP-Diacylglycerol pyrophostatase (n-C14:0) (rxn08200_c), EC 3.6.1.26
   CDP-1,2-ditetradecanoylglycerol + H2O ⇌ CMP + H+ + 1,2-ditetradecanoyl-sn-glycerol 3-phosphate  (cytosol)

51. myristoyl-1-acylglycerol-3-phosphate O-acyltransferase (rxn10212_c), EC 2.3.1.51
   Myristoyl-CoA + 1-tetradecanoyl-sn-glycerol 3-phosphate + H+ ⇌ 1,2-ditetradecanoyl-sn-glycerol 3-phosphate + CoA  (cytosol)

52. diacylglycerol kinase (n-C14:0) (rxn08295_c), EC 2.7.1.107
   ATP + 1,2-Diacyl-sn-glycerol ditetradecanoyl ⇌ ADP + 1,2-ditetradecanoyl-sn-glycerol 3-phosphate  (cytosol)

53. CTP:Sedoheptulose 7-phosphate 1-phosphotransferase (rxn01346_c), EC 2.7.1.11
   CTP + Sedoheptulose7-phosphate ⇌ H+ + CDP + Sedoheptulose 1,7-bisphosphate  (cytosol)

54. UTP:Sedoheptulose 7-phosphate 1-phosphotransferase (rxn01347_c), EC 2.7.1.11
   UTP + Sedoheptulose7-phosphate ⇌ UDP + H+ + Sedoheptulose 1,7-bisphosphate  (cytosol)

55. Protoporphyrinogen oxidase (rxn28460_c), EC 1.3.3.4
   3 O2 + 6 H+ + ProtoporphyrinogenIX ⇌ 6 H2O + Protoporphyrin  (cytosol)

56. protoporphyrinogen oxidase anaerobic (rxn13893_c)
   ProtoporphyrinogenIX ⇌ 6 H+ + Protoporphyrin  (cytosol)

57. 5',5'''-P-1,P-4-tetraphosphate phosphorylase (rxn12854_c)
   ADP + GTP + H+ ⇌ H2O + Phosphate + AppppA  (cytosol)

58. (E)-Octaprenyl-Diphosphate:Isopentenyl-Diphosphate Octaprenyltranstransferase (rxn05028_c), EC 2.5.1.-, 2.5.1.84, 2.5.1.85
   Isopentenyldiphosphate + Farnesylfarnesylgeraniol → Solanesyl diphosphate + PPi + H+  (cytosol)

59. OPPSYN-RXN (rxn38904_c), EC 2.5.1.-
   Solanesyl diphosphate + Isopentenyldiphosphate → (2E,6E,10E,14E,18E,22E,26E,30E,34E)-3,7,11,15,19,23,27,31,35,39-decamethyltetraconta-2,6,10,14,18,22,26,30,34,38-decaen-1-yl diphosphate + PPi + H+  (cytosol)

60. undecaprenyl-diphosphate synthase (rxn30322_c)
   Isopentenyldiphosphate + (2E,6E,10E,14E,18E,22E,26E,30E,34E)-3,7,11,15,19,23,27,31,35,39-decamethyltetraconta-2,6,10,14,18,22,26,30,34,38-decaen-1-yl diphosphate → PPi + H+ + Bactoprenyl diphosphate  (cytosol)

61. Glycerol-3-Phosphate: Acyl-Coa Acyltransferase (16:0) (rxn10202_c), EC 2.3.1.15
   H+ + Glycerol-3-phosphate + Palmitoyl-CoA ⇌ CoA + 1-hexadecanoyl-sn-glycerol 3-phosphate  (cytosol)

62. palmitoyl-1-acylglycerol-3-phosphate O-acyltransferase (rxn10211_c), EC 2.3.1.51
   1-hexadecanoyl-sn-glycerol 3-phosphate + Palmitoyl-CoA ⇌ 1,2-dihexadecanoyl-sn-glycerol 3-phosphate + CoA  (cytosol)

63. CDP-Diacylglycerol pyrophostatase (n-C16:0) (rxn08202_c), EC 3.6.1.26
   CDP-1,2-dihexadecanoylglycerol + H2O ⇌ CMP + H+ + 1,2-dihexadecanoyl-sn-glycerol 3-phosphate  (cytosol)

64. diacylglycerol kinase (n-C16:0) (rxn34879_c), EC 2.7.1.107
   ATP + 1,2-Diacyl-sn-glycerol dihexadecanoyl ⇌ ADP + 1,2-dihexadecanoyl-sn-glycerol 3-phosphate  (cytosol)

65. Aldehyde Dehydrogenase [Nad(P)+] (rxn36497_c), EC 1.2.1.3, 1.2.1.5
   octanoate + NADH → alpha-Tolualdehyde + H2O + NAD + 6 H+  (cytosol)

66. Myristicoyl-CoA desaturase (n-C14:0CoA -> n-C14:1CoA) (rxn09460_c)
   NADPH + O2 + 2 H+ + Myristoyl-CoA ⇌ 2 H2O + NADP + Tetradecenoyl-CoA  (cytosol)

67. Fatty acid oxidation (double bond on odd num. carbon), peroxisomal (rxn09471_c)
   Tetradecenoyl-CoA + 6 H2O + 6 NAD + 5 O2 + 6 CoA ⇌ 6 NADH + 7 Acetyl-CoA + 5 H2O2 + 7 H+  (cytosol)

68. fatty acid oxidation (tetradecansoyl-CoA), peroxisomal (rxn09463_c)
   Lignoceroyl-CoA + 3 H2O + 3 NAD + 3 O2 + 3 CoA ⇌ strcoa + 3 NADH + 3 Acetyl-CoA + 3 H2O2 + 3 H+  (cytosol)

69. stearoyl-1-acylglycerol-3-phosphate O-acyltransferase (rxn10213_c), EC 2.3.1.51
   1-octadecanoyl-sn-glycerol 3-phosphate + H+ + strcoa ⇌ CoA + 1,2-dioctadecanoyl-sn-glycerol 3-phosphate  (cytosol)

70. cardiolipin hydrolase (periplasm, n-C18:0) (rxn08224_c)
   cardiolipin tetraoctadecanoyl + H2O ⇌ 1,2-dioctadecanoyl-sn-glycerol 3-phosphate + Phosphatidylglycerol dioctadecanoyl  (cytosol)

71. cardiolipin synthase (periplasmic, n-C18:0) (rxn08231_c)
   2 Phosphatidylglycerol dioctadecanoyl ⇌ Glycerol + cardiolipin tetraoctadecanoyl  (cytosol)

72. Phosphatidylglycerol synthase (n-C14:0) (rxn09109_c), EC 2.7.8.5
   Glycerol-3-phosphate + CDP-1,2-ditetradecanoylglycerol ⇌ CMP + Phosphatidylglycerophosphate ditetradecanoyl  (cytosol)

73. rxn41598_c, EC 1.18.6.2
   40 H2O + 40 ATP + N2 + 12 Reduced-ferredoxins ⇌ 40 ADP + 40 Phosphate + 2 NH3 + 26 H+ + 3 H2 + 12 Oxidized-ferredoxins  (cytosol)

74. nitrogenase (rxn10580_c)
   N2 + 32 H2O + 32 ATP + 8 ferredoxin (reduced) 2[4Fe-4S] ⇌ H2 + 32 ADP + 32 Phosphate + 2 NH3 + 22 H+ + 8 ferredoxin (oxidized) 2[4Fe-4S]  (cytosol)

75. indolepyruvate ferredoxin oxidoreductase (phenylpyvurate) (rxn10562_c)
   2 ferredoxin (oxidized) 2[4Fe-4S] + CoA + Phenylpyruvate ⇌ 2 ferredoxin (reduced) 2[4Fe-4S] + CO2 + H+ + Phenylacetyl-CoA  (cytosol)

76. UDP-N-acetylmuramate:L-alanyl-gamma-D-glutamyl-meso-diaminopimelate-D-alanine ligase (rxn09360_c)
   ATP + UDP-MurNAc + L-alanine-D-glutamate-meso-2,6-diaminoheptanedioate-D-alanine ⇌ ADP + Phosphate + H+ + UDP-N-acetylmuramoyl-L-alanyl-D-gamma-glutamyl-meso-2,6-diaminopimelate-D-alanine  (cytosol)

77. UDP-N-acetylmuramoyl-L-alanyl-D-gamma-glutamyl-meso-2,6-diaminopimelate-D-alanine L,D-carboxypeptidase (rxn09359_c)
   UDP-N-acetylmuramoyl-L-alanyl-D-gamma-glutamyl-meso-2,6-diaminopimelate-D-alanine + H2O ⇌ D-Alanine + UDP-N-acetylmuramoyl-L-alanyl-D-gamma-glutamyl-meso-2-6-diaminopimelate  (cytosol)

78. fatty-acid--CoA ligase (n-C24:0), peroxisomal (rxn09446_c)
   ATP + CoA + tetracosanoate → Lignoceroyl-CoA + PPi + AMP + H+  (cytosol)

79. Teichoic acid biosynthesis (teichoicacid_rxn)
   N-Acetyl-beta-D-mannosaminyl-1,4-N-acetyl-D- glucosaminyldiphosphoundecaprenol + CDPglycerol → CMP + Teichoic acid  (cytosol)

80. Gram positive cell wall biosynthesis (GmPos_cellwall)
   0.05 Teichoic acid + 1.5 generic peptidoglycan (mass) → Cell Wall polymer  (cytosol)

81. Hydrogen selenide:NADP+ oxidoreductase (rxn06418_c), EC 1.8.1.2
   3 H2O + 3 NADPH + Selenide ⇌ 3 NADP + 10 H+ + Selenite  (cytosol)

82. Hydrogen-sulfide:ferredoxin oxidoreductase (rxn11987_c), EC 1.8.7.1
   3 H2O + Selenide + 6 Oxidizedferredoxin ⇌ 7 H+ + Selenite + 6 Reducedferredoxin  (cytosol)

83. myristoyl-UDP-glucosyltransferase (monoglucosyl) (rxn10281_c)
   1,2-Diacyl-sn-glycerol ditetradecanoyl + UDP-glucose ⇌ UDP + Monoglucosyl-1,2 dimyristoylglycerol  (cytosol)

84. myristoyl-UDP-glucosyltransferase (diglucosyl) (rxn10272_c)
   Monoglucosyl-1,2 dimyristoylglycerol + UDP-glucose ⇌ Diglucosyl-1,2 dimyristoylglycerol + UDP  (cytosol)

85. Sodium Pump (rxn18910_c), EC 3.6.3.9, 7.2.2.l
   H2O [extracellular] + ATP [cytosol] + 2 K+ [extracellular] + 3 Na+ [extracellular] ⇌ ADP [cytosol] + Phosphate [cytosol] + H+ [cytosol] + 2 K+ [cytosol] + 3 Na+ [cytosol]

86. Peptidoglycan synthesis (peptidoglycan_rxn)
   Undecaprenyl-diphospho-N-acetylmuramoyl-(N-acetylglucosamine)-L-alanyl-gamma-D-glutamyl-L-lysyl-D-alanyl-D-alanine + Undecaprenyl-diphospho-N-acetylmuramoyl--N-acetylglucosamine-L-ala-D-glu-meso-2-6-diaminopimeloyl-D-ala-D-ala + 4 ATP + H2O → generic peptidoglycan (mass) + Bactoprenyl diphosphate + 0.5 D-Alanine + 4 ADP + 4 Phosphate  (cytosol)

87. DNA replication (dna_rxn)
   dATP + 0.5 dCTP + TTP + 0.5 dGTP + 4 ATP + H2O → DNA replication + 4 ADP + 4 Phosphate + PPi  (cytosol)

88. RXN-5741 (rxn24110_c), EC 6.2.1.20, 6.2.1.47
   ATP + octanoate + ACP ⇌ PPi + AMP + H+ + Octanoyl-ACP  (cytosol)

89. rxn11511 (rxn11511_c), EC 3.5.-.-
   H2O + Fructoselysine 6-phosphate ⇌ L-Lysine + D-glucose-6-phosphate  (cytosol)

90. myristoyl-glycerol-3-phosphate O-acyltransferase (rxn10203_c), EC 2.3.1.15
   Glycerol-3-phosphate + Myristoyl-CoA ⇌ CoA + 1-tetradecanoyl-sn-glycerol 3-phosphate  (cytosol)

91. Phosphatidylglycerol synthase (n-C16:0) (rxn09111_c), EC 2.7.8.5
   Glycerol-3-phosphate + CDP-1,2-dihexadecanoylglycerol ⇌ CMP + Phosphatidylglycerophosphate dihexadecanoyl  (cytosol)

92. AcylCarrierProteinSynthase (rxn21132_c)
   H2O + CoA → Adenosine 3-5-bisphosphate + 2 H+ + Phosphopantetheine  (cytosol)

93. 3'(2'),5'-BISPHOSPHATE-NUCLEOTIDASE-RXN (rxn32810_c), EC 3.1.3.7
   Adenosine 3-5-bisphosphate + H2O → Phosphate + AMP  (cytosol)
   Genes: gva:HMPREF0424_0442 or kst:KSMBR1_2007 or dal:Dalk_2742